1403338.3 (emmamglass/PATHGENN): Histidine metabolism
Organism: Porphyromonas gingivalis A7A1-28
4 reactions and 5 genes.
The model file names no subsystems; reactions are grouped by the subsystem or pathway that their identifiers have in BiGG, VMH, KEGG or MetaCyc, so a group may be only a fragment of its pathway.
The model names genes by KEGG entries, such as pgt:PGTDC60_1443. These are probably homologs, not this organism's own genes.

1. L-Histidine Ammonia-Lyase (Urocanate-Forming), EC 4.3.1.3
   L-Histidine -> Urocanate + NH3  (cytosol)
   Genes: pgt:PGTDC60_1443

2. 4,5-Dihydro-4-oxo-5-imidazolepropanoate hydro-lyase, EC 4.2.1.49
   4-Imidazolone-5-propanoate <-> H2O + Urocanate  (cytosol)
   Genes: pgn:PGN_1800

3. 5-Formiminotetrahydrofolate:L-glutamate N-formiminotransferase, EC 2.1.2.5
   5-Formiminotetrahydrofolate + L-Glutamate <-> N-Formimino-L-glutamate + Tetrahydrofolate  (cytosol)
   Genes: pgn:PGN_1633 or mgk:FSB76_22990

4. 4-imidazolone-5-propanoate amidohydrolase, EC 3.5.2.7
   H2O + 4-Imidazolone-5-propanoate -> N-Formimino-L-glutamate  (cytosol)
   Genes: pgi:PG_0328

Genes: pgt:PGTDC60_1443, pgn:PGN_1633, mgk:FSB76_22990, pgn:PGN_1800, pgi:PG_0328